Terpenoid backbone biosynthesis in Saccharomyces cerevisiae S288C
Subsystem of Model Exported from COBRA Toolbox (hongzhonglu/yeast_GEM_multi_omics_analysis), a genome-scale metabolic model of Saccharomyces cerevisiae S288C. It holds 28 reactions and 11 genes.

1. cis-prenyltransferase step 01 (r_0281)
   farnesyl diphosphate + isopentenyl diphosphate → diphosphate + geranylgeranyl diphosphate  (cytoplasm)
   Genes: RER2 or SRT1

2. cis-prenyltransferase step 02 (r_0282)
   geranylgeranyl diphosphate + isopentenyl diphosphate → diphosphate + pentaprenyl diphosphate  (cytoplasm)
   Genes: RER2 or SRT1

3. cis-prenyltransferase step 03 (r_0283)
   isopentenyl diphosphate + pentaprenyl diphosphate → diphosphate + hexaprenyl diphosphate  (cytoplasm)
   Genes: RER2 or SRT1

4. cis-prenyltransferase step 04 (r_0284)
   hexaprenyl diphosphate + isopentenyl diphosphate → diphosphate + heptaprenyl diphosphate  (cytoplasm)
   Genes: RER2 or SRT1

5. cis-prenyltransferase step 05 (r_0285)
   heptaprenyl diphosphate + isopentenyl diphosphate → diphosphate + octaprenyl diphosphate  (cytoplasm)
   Genes: RER2 or SRT1

6. cis-prenyltransferase step 06 (r_0286)
   isopentenyl diphosphate + octaprenyl diphosphate → diphosphate + nonaprenyl diphosphate  (cytoplasm)
   Genes: RER2 or SRT1

7. cis-prenyltransferase step 07 (r_0287)
   isopentenyl diphosphate + nonaprenyl diphosphate → decaprenyl diphosphate + diphosphate  (cytoplasm)
   Genes: RER2 or SRT1

8. cis-prenyltransferase step 08 (r_0288)
   decaprenyl diphosphate + isopentenyl diphosphate → diphosphate + undecaprenyl diphosphate  (cytoplasm)
   Genes: RER2 or SRT1

9. cis-prenyltransferase step 09 (r_0289)
   isopentenyl diphosphate + undecaprenyl diphosphate → diphosphate + dodecaprenyl diphosphate  (cytoplasm)
   Genes: RER2 or SRT1

10. cis-prenyltransferase step 10 (r_0290)
   dodecaprenyl diphosphate + isopentenyl diphosphate → diphosphate + tridecaprenyl diphosphate  (cytoplasm)
   Genes: RER2 or SRT1

11. cis-prenyltransferase step 11 (r_0291)
   isopentenyl diphosphate + tridecaprenyl diphosphate → diphosphate + tetradecaprenyl diphosphate  (cytoplasm)
   Genes: RER2 or SRT1

12. cis-prenyltransferase step 12 (r_0292)
   isopentenyl diphosphate + tetradecaprenyl diphosphate → diphosphate + pentadecaprenyl diphosphate  (cytoplasm)
   Genes: RER2 or SRT1

13. cis-prenyltransferase step 13 (r_0293)
   isopentenyl diphosphate + pentadecaprenyl diphosphate → diphosphate + hexadecaprenyl diphosphate  (cytoplasm)
   Genes: RER2 or SRT1

14. cis-prenyltransferase step 14 (r_0294)
   hexadecaprenyl diphosphate + isopentenyl diphosphate ⇌ diphosphate + heptadecaprenyl diphosphate  (cytoplasm)
   Genes: RER2 or SRT1

15. cis-prenyltransferase step 15 (r_0295)
   heptadecaprenyl diphosphate + isopentenyl diphosphate ⇌ diphosphate + octadecaprenyl diphosphate  (cytoplasm)
   Genes: RER2 or SRT1

16. cis-prenyltransferase step 16 (r_0296)
   isopentenyl diphosphate + octadecaprenyl diphosphate → diphosphate + nonadecaprenyl diphosphate  (cytoplasm)
   Genes: RER2 or SRT1

17. cis-prenyltransferase step 17 (r_0297)
   isopentenyl diphosphate + nonadecaprenyl diphosphate → diphosphate + icosaprenyl diphosphate  (cytoplasm)
   Genes: RER2 or SRT1

18. cis-prenyltransferase step 18 (r_0298)
   icosaprenyl diphosphate + isopentenyl diphosphate → diphosphate + henicosaprenyl diphosphate  (cytoplasm)
   Genes: RER2 or SRT1

19. cis-prenyltransferase step 19 (r_0299)
   henicosaprenyl diphosphate + isopentenyl diphosphate → diphosphate + docosaprenyl diphosphate  (cytoplasm)
   Genes: RER2 or SRT1

20. hydroxymethylglutaryl CoA reductase (r_0558)
   3-hydroxy-3-methylglutaryl-CoA + 2 H+ + 2 NADPH → (R)-mevalonate + CoA + 2 NADP(+)  (cytoplasm)
   Genes: HMG2 or HMG1
   Note: alternative MetaNetX ID MNXR100659 (PR #220)

21. mevalonate kinase (ctp) (r_0736)
   (R)-mevalonate + CTP → (R)-5-phosphomevalonic acid + CDP + H+  (cytoplasm)
   Genes: ERG12

22. phosphomevalonate kinase (r_0904)
   (R)-5-phosphomevalonic acid + ATP → (R)-5-diphosphomevalonic acid + ADP  (cytoplasm)
   Genes: ERG8

23. mevalonate pyrophoshate decarboxylase (r_0739)
   (R)-5-diphosphomevalonic acid + ATP → ADP + CO2 + isopentenyl diphosphate + phosphate  (cytoplasm)
   Genes: MVD1

24. dimethylallyltranstransferase (r_0355)
   isopentenyl diphosphate + prenyl diphosphate(3-) → diphosphate + geranyl diphosphate  (cytoplasm)
   Genes: ERG20

25. geranyltranstransferase (r_0462)
   geranyl diphosphate + isopentenyl diphosphate → farnesyl diphosphate + diphosphate  (cytoplasm)
   Genes: ERG20

26. isopentenyl-diphosphate D-isomerase (r_0667)
   isopentenyl diphosphate ⇌ prenyl diphosphate(3-)  (cytoplasm)
   Genes: IDI1

27. hydroxymethylglutaryl CoA synthase (r_0560)
   acetoacetyl-CoA + acetyl-CoA + H2O → 3-hydroxy-3-methylglutaryl-CoA + CoA + H+  (cytoplasm)
   Genes: ERG13

28. trans-pentaprenyltranstransferase (r_1047)
   isopentenyl diphosphate + pentaprenyl diphosphate → diphosphate + hexaprenyl diphosphate  (cytoplasm)
   Genes: COQ1

Genes: RER2, SRT1, ERG20, HMG2, HMG1, ERG13, IDI1, ERG12, MVD1, ERG8, COQ1